Nitrogen Metabolism in an organism or community that the file does not name
Subsystem of iECH74115_1262 (pascalaldo/bigg_models_data), a genome-scale metabolic model of an organism or community that the file does not name. It holds 9 reactions and 14 genes.

1. Cyanate aminohydrolase, EC 4.2.1.104
   3 H+ + Bicarbonate + Cyanate => 2 CO2 + Ammonium  (cytosol)
   Genes: ECH74115_0413

2. NADH:flavorubredoxin oxidoreductase, EC 1.7.1.14
   2 Nitric oxide + NADH + H+ => NAD+ + Nitrous oxide + H2O  (cytosol)
   Genes: ECH74115_3960 and ECH74115_3961

3. Nitrate reductase (Ubiquinol-8)
   Ubiquinol-8 [cytosol] + Nitrate [periplasm] => Nitrite [periplasm] + Ubiquinone-8 [cytosol] + H2O [periplasm]
   Genes: (ECH74115_3340 and ECH74115_3343) and ECH74115_3339 and ECH74115_3342 and ECH74115_3341

4. nitrite Reductase (Ubiquinole-8, periplasm)
   2 H+ [periplasm] + Nitrite [periplasm] + 3 Ubiquinol-8 [cytosol] => 3 Ubiquinone-8 [cytosol] + 2 H2O [periplasm] + Ammonium [periplasm]
   Genes: ECH74115_5575 and ECH74115_5576 and ECH74115_5577 and ECH74115_5578

5. nitrite Reductase (Menaquinole-8, periplasm)
   Nitrite [periplasm] + 3 Menaquinol 8 [cytosol] + 2 H+ [periplasm] => 3 Menaquinone 8 [cytosol] + 2 H2O [periplasm] + Ammonium [periplasm]
   Genes: ECH74115_5575 and ECH74115_5576 and ECH74115_5577 and ECH74115_5578

6. Nitrate reductase (Menaquinol-8) (periplasm), EC 1.7.99.4
   Menaquinol 8 [cytosol] + Nitrate [periplasm] => Nitrite [periplasm] + Menaquinone 8 [cytosol] + H2O [periplasm]
   Genes: (ECH74115_3340 and ECH74115_3343) and ECH74115_3339

7. nitric oxide dioxygenase, EC 1.14.12.17
   2 Nitric oxide + 2 O2 + NADH => NAD+ + 2 Nitrate + H+  (cytosol)
   Genes: ECH74115_3786

8. nitric oxide dioxygenase, EC 1.14.12.17
   2 Nitric oxide + 2 O2 + NADPH => 2 Nitrate + NADP+ + H+  (cytosol)
   Genes: ECH74115_3786

9. Ureidoglycolate hydrolase, EC 3.5.1.116, 3.5.3.19
   (-)-Ureidoglycolate + 2 H+ + H2O => CO2 + 2 Ammonium + Glyoxylate  (cytosol)
   Genes: ECH74115_0606